Lipoic acid metabolism - Aminobacter sp. Y103A
KEGG pathway amis00785
Organism: Aminobacter sp. Y103A (Prokaryotes > Bacteria > Alphaproteobacteria > Aminobacter)
Projected from a reference pathway through KEGG orthologs, so not all of it need apply to this organism.
Class: Metabolism > Metabolism of cofactors and vitamins

Pyruvate oxidation, pyruvate => acetyl-CoA (module M00307, complete in this genome):
(1) Pyruvate + Thiamin diphosphate => 2-(alpha-Hydroxyethyl)thiamine diphosphate. Pyruvate + Thiamin diphosphate <=> 2-(alpha-Hydroxyethyl)thiamine diphosphate + CO2 (R00014, EC 1.2.4.1). Catalysed by pyruvate dehydrogenase E1 component subunit alpha: Amn_26610; pyruvate dehydrogenase E1 component subunit beta: Amn_26620; pyruvate dehydrogenase E1 component: Amn_pb00690.
(2) 2-(alpha-Hydroxyethyl)thiamine diphosphate + Enzyme N6-(lipoyl)lysine <=> [Dihydrolipoyllysine-residue acetyltransferase] S-acetyldihydrolipoyllysine + Thiamin diphosphate (R03270, EC 1.2.4.1). Catalysed by pyruvate dehydrogenase E1 component subunit alpha: Amn_26610; pyruvate dehydrogenase E1 component subunit beta: Amn_26620; pyruvate dehydrogenase E1 component: Amn_pb00690.
(3) [Dihydrolipoyllysine-residue acetyltransferase] S-acetyldihydrolipoyllysine => Acetyl-CoA + Enzyme N6-(dihydrolipoyl)lysine. Acetyl-CoA + Enzyme N6-(dihydrolipoyl)lysine <=> CoA + [Dihydrolipoyllysine-residue acetyltransferase] S-acetyldihydrolipoyllysine (R02569, EC 2.3.1.12). Catalysed by pyruvate dehydrogenase E2 component (dihydrolipoyllysine-residue acetyltransferase): Amn_26630, Amn_pb00700.
- Alternative to steps 1-3: Pyruvate => Acetyl-CoA. Pyruvate + CoA + NAD+ <=> Acetyl-CoA + CO2 + NADH + H+ (R00209, EC 1.2.1.104). Catalysed by pyruvate dehydrogenase E1 component subunit alpha: Amn_26610; pyruvate dehydrogenase E1 component subunit beta: Amn_26620; pyruvate dehydrogenase E1 component: Amn_pb00690; dihydrolipoyl dehydrogenase: Amn_26660, Amn_38150, Amn_46680, Amn_52500, Amn_pb00710; pyruvate dehydrogenase E2 component (dihydrolipoyllysine-residue acetyltransferase): Amn_26630, Amn_pb00700.
(4) Enzyme N6-(dihydrolipoyl)lysine <=> Enzyme N6-(lipoyl)lysine. Enzyme N6-(dihydrolipoyl)lysine + NAD+ <=> Enzyme N6-(lipoyl)lysine + NADH + H+ (R07618, EC 1.8.1.4). Catalysed by dihydrolipoyl dehydrogenase: Amn_26660, Amn_38150, Amn_46680, Amn_52500, Amn_pb00710.

Lipoic acid biosynthesis, plants and bacteria, octanoyl-ACP => dihydrolipoyl-E2/H (module M00881, complete in this genome):
(1) Octanoyl-[acp] => [Lipoyl-carrier protein E2]-N6-octanoyl-L-lysine. Octanoyl-[acp] + Lipoyl-carrier protein E2 <=> [Lipoyl-carrier protein E2]-N6-octanoyl-L-lysine + Acyl-carrier protein (R12427, EC 2.3.1.181). Catalysed by lipoyl(octanoyl) transferase: Amn_34800.
(2) [Lipoyl-carrier protein E2]-N6-octanoyl-L-lysine => Enzyme N6-(dihydrolipoyl)lysine. [Lipoyl-carrier protein E2]-N6-octanoyl-L-lysine + [Fe-S] cluster scaffold protein carrying a [4Fe-4S]2+ cluster + 2 S-Adenosyl-L-methionine + 2 Reduced [2Fe-2S] ferredoxin + 8 H+ <=> Enzyme N6-(dihydrolipoyl)lysine + [Fe-S] cluster scaffold protein + 2 Hydrogen sulfide + 4 Fe2+ + 2 L-Methionine + 2 5'-Deoxyadenosine + 2 Oxidized [2Fe-2S] ferredoxin (R12423, EC 2.8.1.8). Catalysed by lipoyl synthase: Amn_26680.
(3) From the substrate of step 1: Octanoyl-[acp] => [Glycine cleavage system H]-N6-octanoyl-L-lysine. Octanoyl-[acp] + Glycine cleavage system H <=> [Glycine cleavage system H]-N6-octanoyl-L-lysine + Acyl-carrier protein (R12428, EC 2.3.1.181). Catalysed by lipoyl(octanoyl) transferase: Amn_34800.
(4) [Glycine cleavage system H]-N6-octanoyl-L-lysine => Dihydrolipoylprotein. [Glycine cleavage system H]-N6-octanoyl-L-lysine + [Fe-S] cluster scaffold protein carrying a [4Fe-4S]2+ cluster + 2 S-Adenosyl-L-methionine + 2 Reduced [2Fe-2S] ferredoxin + 8 H+ <=> Dihydrolipoylprotein + [Fe-S] cluster scaffold protein + 2 Hydrogen sulfide + 4 Fe2+ + 2 L-Methionine + 2 5'-Deoxyadenosine + 2 Oxidized [2Fe-2S] ferredoxin (R12424, EC 2.8.1.8). Catalysed by lipoyl synthase: Amn_26680.

Glycine cleavage system (module M00621, complete in this genome):
(1) Glycine + Lipoylprotein <=> [Protein]-S8-aminomethyldihydrolipoyllysine + CO2 (R03425, EC 1.4.4.2). Catalysed by glycine cleavage system P protein (glycine dehydrogenase): Amn_30060, Amn_38180.
(2) [Protein]-S8-aminomethyldihydrolipoyllysine + Tetrahydrofolate <=> Dihydrolipoylprotein + 5,10-Methylenetetrahydrofolate + Ammonia (R04125, EC 2.1.2.10). Catalysed by glycine cleavage system T protein (aminomethyltransferase): Amn_09710, Amn_09790, Amn_23480, Amn_30040, Amn_38160, Amn_44970.
(3) Dihydrolipoylprotein <=> Lipoylprotein. Dihydrolipoylprotein + NAD+ <=> Lipoylprotein + NADH + H+ (R03815, EC 1.8.1.4). Catalysed by dihydrolipoyl dehydrogenase: Amn_26660, Amn_38150, Amn_46680, Amn_52500, Amn_pb00710.
(4) From the substrate of step 2: Glycine + Tetrahydrofolate => Ammonia + 5,10-Methylenetetrahydrofolate. Glycine + Tetrahydrofolate + NAD+ <=> 5,10-Methylenetetrahydrofolate + Ammonia + CO2 + NADH + H+ (R01221, EC 1.4.1.27). Catalysed by glycine cleavage system P protein (glycine dehydrogenase): Amn_30060, Amn_38180; dihydrolipoyl dehydrogenase: Amn_26660, Amn_38150, Amn_46680, Amn_52500, Amn_pb00710; glycine cleavage system T protein (aminomethyltransferase): Amn_09710, Amn_09790, Amn_23480, Amn_30040, Amn_38160, Amn_44970; glycine cleavage system H protein: Amn_30050, Amn_38170.

Further reactions:
- Links Enzyme N6-(dihydrolipoyl)lysine + 2-Methylpropanoyl-CoA and [Dihydrolipoyllysine-residue (2-methylpropanoyl)transferase] S-(2-methylpropanoyl)dihydrolipoyllysine. 2-Methylpropanoyl-CoA + Enzyme N6-(dihydrolipoyl)lysine <=> CoA + [Dihydrolipoyllysine-residue (2-methylpropanoyl)transferase] S-(2-methylpropanoyl)dihydrolipoyllysine (R02662, EC 2.3.1.168). Catalysed by 2-oxoisovalerate dehydrogenase E2 component (dihydrolipoyl transacylase): Amn_46690.
- Links Enzyme N6-(dihydrolipoyl)lysine + (S)-2-Methylbutanoyl-CoA and [Dihydrolipoyllysine-residue (2-methylpropanoyl)transferase] S-(2-methylbutanoyl)dihydrolipoyllysine. (S)-2-Methylbutanoyl-CoA + Enzyme N6-(dihydrolipoyl)lysine <=> CoA + [Dihydrolipoyllysine-residue (2-methylpropanoyl)transferase] S-(2-methylbutanoyl)dihydrolipoyllysine (R03174, EC 2.3.1.168). Catalysed by 2-oxoisovalerate dehydrogenase E2 component (dihydrolipoyl transacylase): Amn_46690.
- Links Enzyme N6-(dihydrolipoyl)lysine + 3-Methylbutanoyl-CoA and [Dihydrolipoyllysine-residue (2-methylpropanoyl)transferase] S-(3-methylbutanoyl)dihydrolipoyllysine. 3-Methylbutanoyl-CoA + Enzyme N6-(dihydrolipoyl)lysine <=> CoA + [Dihydrolipoyllysine-residue (2-methylpropanoyl)transferase] S-(3-methylbutanoyl)dihydrolipoyllysine (R04097, EC 2.3.1.168). Catalysed by 2-oxoisovalerate dehydrogenase E2 component (dihydrolipoyl transacylase): Amn_46690.
- 2-Oxoglutarate + Thiamin diphosphate => 3-Carboxy-1-hydroxypropyl-ThPP. 2-Oxoglutarate + Thiamin diphosphate <=> 3-Carboxy-1-hydroxypropyl-ThPP + CO2 (R00621, EC 1.2.4.2). Catalysed by 2-oxoglutarate dehydrogenase E1 component: Amn_52570.
- 3-Carboxy-1-hydroxypropyl-ThPP + Enzyme N6-(lipoyl)lysine <=> [Dihydrolipoyllysine-residue succinyltransferase] S-succinyldihydrolipoyllysine + Thiamin diphosphate (R03316, EC 1.2.4.2). Catalysed by 2-oxoglutarate dehydrogenase E1 component: Amn_52570.
- Links Thiamin diphosphate + 3-Methyl-2-oxobutanoic acid and 2-Methyl-1-hydroxypropyl-ThPP. 3-Methyl-2-oxobutanoic acid + Thiamin diphosphate <=> 2-Methyl-1-hydroxypropyl-ThPP + CO2 (R07599, EC 1.2.4.4). Catalysed by 2-oxoisovalerate dehydrogenase E1 component subunit alpha: Amn_46710; 2-oxoisovalerate dehydrogenase E1 component subunit beta: Amn_46700.
- Links 2-Methyl-1-hydroxypropyl-ThPP + Enzyme N6-(lipoyl)lysine and Thiamin diphosphate + [Dihydrolipoyllysine-residue (2-methylpropanoyl)transferase] S-(2-methylpropanoyl)dihydrolipoyllysine. 2-Methyl-1-hydroxypropyl-ThPP + Enzyme N6-(lipoyl)lysine <=> [Dihydrolipoyllysine-residue (2-methylpropanoyl)transferase] S-(2-methylpropanoyl)dihydrolipoyllysine + Thiamin diphosphate (R07600, EC 1.2.4.4). Catalysed by 2-oxoisovalerate dehydrogenase E1 component subunit alpha: Amn_46710; 2-oxoisovalerate dehydrogenase E1 component subunit beta: Amn_46700.
- Links Thiamin diphosphate + 4-Methyl-2-oxopentanoate and 3-Methyl-1-hydroxybutyl-ThPP. 4-Methyl-2-oxopentanoate + Thiamin diphosphate <=> 3-Methyl-1-hydroxybutyl-ThPP + CO2 (R07601, EC 1.2.4.4). Catalysed by 2-oxoisovalerate dehydrogenase E1 component subunit alpha: Amn_46710; 2-oxoisovalerate dehydrogenase E1 component subunit beta: Amn_46700.
- Links 3-Methyl-1-hydroxybutyl-ThPP + Enzyme N6-(lipoyl)lysine and Thiamin diphosphate + [Dihydrolipoyllysine-residue (2-methylpropanoyl)transferase] S-(3-methylbutanoyl)dihydrolipoyllysine. 3-Methyl-1-hydroxybutyl-ThPP + Enzyme N6-(lipoyl)lysine <=> [Dihydrolipoyllysine-residue (2-methylpropanoyl)transferase] S-(3-methylbutanoyl)dihydrolipoyllysine + Thiamin diphosphate (R07602, EC 1.2.4.4). Catalysed by 2-oxoisovalerate dehydrogenase E1 component subunit alpha: Amn_46710; 2-oxoisovalerate dehydrogenase E1 component subunit beta: Amn_46700.
- Links Thiamin diphosphate + (S)-3-Methyl-2-oxopentanoic acid and 2-Methyl-1-hydroxybutyl-ThPP. (S)-3-Methyl-2-oxopentanoic acid + Thiamin diphosphate <=> 2-Methyl-1-hydroxybutyl-ThPP + CO2 (R07603, EC 1.2.4.4). Catalysed by 2-oxoisovalerate dehydrogenase E1 component subunit alpha: Amn_46710; 2-oxoisovalerate dehydrogenase E1 component subunit beta: Amn_46700.
- Links 2-Methyl-1-hydroxybutyl-ThPP + Enzyme N6-(lipoyl)lysine and Thiamin diphosphate + [Dihydrolipoyllysine-residue (2-methylpropanoyl)transferase] S-(2-methylbutanoyl)dihydrolipoyllysine. 2-Methyl-1-hydroxybutyl-ThPP + Enzyme N6-(lipoyl)lysine <=> [Dihydrolipoyllysine-residue (2-methylpropanoyl)transferase] S-(2-methylbutanoyl)dihydrolipoyllysine + Thiamin diphosphate (R07604, EC 1.2.4.4). Catalysed by 2-oxoisovalerate dehydrogenase E1 component subunit alpha: Amn_46710; 2-oxoisovalerate dehydrogenase E1 component subunit beta: Amn_46700.
- [Dihydrolipoyllysine-residue succinyltransferase] S-glutaryldihydrolipoyllysine => Enzyme N6-(dihydrolipoyl)lysine + Glutaryl-CoA. Glutaryl-CoA + Enzyme N6-(dihydrolipoyl)lysine <=> CoA + [Dihydrolipoyllysine-residue succinyltransferase] S-glutaryldihydrolipoyllysine (R02571, EC 2.3.1.61). Catalysed by 2-oxoglutarate dehydrogenase E2 component (dihydrolipoamide succinyltransferase): Amn_52560.
- [Dihydrolipoyllysine-residue succinyltransferase] S-succinyldihydrolipoyllysine => Succinyl-CoA + Enzyme N6-(dihydrolipoyl)lysine. Succinyl-CoA + Enzyme N6-(dihydrolipoyl)lysine <=> CoA + [Dihydrolipoyllysine-residue succinyltransferase] S-succinyldihydrolipoyllysine (R02570, EC 2.3.1.61). Catalysed by 2-oxoglutarate dehydrogenase E2 component (dihydrolipoamide succinyltransferase): Amn_52560.

Modules complete in this genome:
- Glycine cleavage system (M00621)
- Pyruvate oxidation, pyruvate => acetyl-CoA (M00307)
- Lipoic acid biosynthesis, plants and bacteria, octanoyl-ACP => dihydrolipoyl-E2/H (M00881)
